Francisella_tularensis_subsp._tularensis_Schu_4_SEED_model (yw595/SEED): Proline, 4-hydroxyproline uptake and utilization
Organism: Francisella tularensis subsp. tularensis SCHU S4
3 reactions and 1 gene.

1. L-Glutamate 5-semialdehyde:NAD+ oxidoreductase (rxn00183), EC 1.5.1.12
   H2O + NAD + L-Glutamate5-semialdehyde <-> NADH + L-Glutamate + 2 H+  (cytosol)
   Genes: peg.1249

2. trans-4-Hydroxy-L-proline:NAD+ oxidoreductase (rxn02359), EC 1.5.1.12
   FAD + trans-4-Hydroxy-L-proline <-> FADH2 + 3-Hydroxy-L-1-pyrroline-5-carboxylate  (cytosol)
   Genes: peg.1249

3. Proline dehydrogenase (rxn09188), EC 1.5.99.8
   FAD + L-Proline <-> FADH2 + 1-Pyrroline-5-carboxylate  (cytosol)
   Genes: peg.1249